One subsystem of Mada106 (Talon-Jost/SynCom), a genome-scale metabolic model of an organism or community that the file does not name: 5 reactions and 2 genes.

1. 5alpha-cholest-7-en-3beta-ol, NADH:oxygen 5-oxidoreductase, EC 1.14.19.20, 1.14.21.6
   H+ + O2 + NADH + Lathosterol → 2 H2O + NAD + Provitamin D3  (cytosol)
   Genes: gnl_DSMZ_unitig_0_quiver_consensus_1466153_1465077

2. S-adenosyl-L-methionine:24-methylenelophenol C-methyltransferase, EC 2.1.1.143
   S-Adenosyl-L-methionine + 24-Methylene lophenol → H+ + S-Adenosyl-homocysteine + 24-Ethylidene lophenol  (cytosol)
   Genes: gnl_DSMZ_unitig_0_quiver_consensus_1227409_1228461
   KEGG R05776; MetaNetX MNXR109828

3. 5alpha-cholest-7-en-3beta-ol, NADPH:oxygen 5-oxidoreductase, EC 1.14.19.20, 1.14.21.6
   H+ + O2 + NADPH + Lathosterol → 2 H2O + NADP + Provitamin D3  (cytosol)
   Genes: gnl_DSMZ_unitig_0_quiver_consensus_1466153_1465077

4. 5alpha-cholest-7-en-3beta-ol, NAD(P)H:oxygen 5-oxidoreductase, EC 1.14.19.20, 1.14.21.6
   NADP + Episterol ⇌ NADPH + 5,7,24(28)-Ergostatrienol  (cytosol)
   Genes: gnl_DSMZ_unitig_0_quiver_consensus_1466153_1465077

5. 5alpha-cholest-7-en-3beta-ol, NAD(P)H:oxygen 5-oxidoreductase, EC 1.14.19.20, 1.14.21.6
   NADP + Episterol ⇌ H+ + NADPH + 5-Dehydroepisterol  (cytosol)
   Genes: gnl_DSMZ_unitig_0_quiver_consensus_1466153_1465077

Subsystem: phytosterol biosynthesis (plants)